Folate biosynthesis in Lacticaseibacillus rhamnosus
Subsystem of Lactobacillus rhamnosus PEL6 (Tjmoutinho/Lactobacillus), a genome-scale metabolic model of Lacticaseibacillus rhamnosus. It holds 4 reactions and 2 genes.
The model file names no subsystems; reactions are grouped by the subsystem or pathway that their identifiers have in BiGG, VMH, KEGG or MetaCyc, so a group may be only a fragment of its pathway.

1. 5,6,7,8-tetrahydrobiopterin:NAD+ oxidoreductase, EC 1.5.1.34, 1.6.99.7
   NADH + H+ + Dihydrobiopterin <-> NAD + Tetrahydrobiopterin  (cytosol)
   Genes: 1457396_._3_._peg_._132

2. 5,6,7,8-tetrahydrobiopterin:NADP+ oxidoreductase, EC 1.5.1.34
   NADPH + H+ + Dihydrobiopterin <-> NADP + Tetrahydrobiopterin  (cytosol)
   Genes: 1457396_._3_._peg_._132

3. 7,8-dihydropteroate:L-glutamate ligase (ADP-forming), EC 6.3.2.12, 6.3.2.17
   ATP + L-Glutamate + Dihydropteroate -> ADP + Phosphate + H+ + Dihydrofolate  (cytosol)
   Genes: 1457396_._3_._peg_._2131 and 1457396_._3_._peg_._2131

4. Tetrahydrofolate:L-glutamate gamma-ligase (ADP-forming), EC 6.3.2.17
   ATP + L-Glutamate + Tetrahydrofolate -> ADP + Phosphate + H+ + THF-L-glutamate  (cytosol)
   Genes: 1457396_._3_._peg_._2131 and 1457396_._3_._peg_._2131

Genes: 1457396_._3_._peg_._132, 1457396_._3_._peg_._2131